Selenocompound metabolism - Rickettsia slovaca 13-B
KEGG pathway rsv00450
Organism: Rickettsia slovaca 13-B (Prokaryotes > Bacteria > Alphaproteobacteria > Rickettsia)
Projected from a reference pathway through KEGG orthologs, so not all of it need apply to this organism.
Class: Metabolism > Metabolism of other amino acids

Reactions:
* L-Selenomethionine => Selenomethionyl-tRNA(Met). ATP + L-Selenomethionine + tRNA(Met) <=> AMP + Diphosphate + Selenomethionyl-tRNA(Met) (R04773, EC 6.1.1.10). Catalysed by methionyl-tRNA synthetase: metG (Rsl_1211).
* Selenite => Hydrogen selenide. Hydrogen selenide + 3 NADP+ + 3 H2O <=> Selenite + 3 NADPH + 5 H+ (R03596, EC 1.8.1.9). Catalysed by thioredoxin reductase (NADPH): trxB1 (Rsl_718), trxB2 (Rsl_741).
* Methylselenic acid => Methaneselenol. 2 NADPH + 2 H+ + Methylselenic acid <=> 2 NADP+ + 2 H2O + Methaneselenol (R09372, EC 1.8.1.9). Catalysed by thioredoxin reductase (NADPH): trxB1, trxB2.
